AGORA2 Acinetobacter baumannii Naval 113: Cell wall biosynthesis
Organism: Acinetobacter baumannii Naval 113
34 reactions and 19 genes.

- Ethanolamine => Acetaldehyde + Ammonium in the cytosol. Ethanolamine ammonia-lyase (EC 4.3.1.7), encoded by ACINNAV113_RS05450 or ACINNAV113_RS05455. Rhea 15316; KEGG R00749; MetaNetX MNXR97968.
- Acetyl-CoA + D-Glucosamine 1-phosphate => N-Acetyl-D-glucosamine 1-phosphate + CoA + H+ in the cytosol. glucosamine-1-phosphate N-acetyltransferase (EC 2.3.1.157), encoded by 903920.3.2896_5_4.peg. MetaNetX MNXR2417.
- ATP + Ammonium + Undecaprenyl-diphospho-N-acetylmuramoyl-(N-acetylglucosamine)-L-alanyl-D-glutamyl-L-lysyl-D-alanyl-D-alanine => ADP + H+ + phosphate + Undecaprenyl-diphospho-N-acetylmuramoyl-(N-acetylglucosamine)-L-alanyl-D-glutaminyl-L-lysyl-D-alanyl-D-alanine in the cytosol. glutamine synthetase (uaaAgld) (EC 6.3.1.2), encoded by ACINNAV113_RS16110. MetaNetX MNXR83019.
- 3-hydroxyadipyl-CoA + NAD+ => 2 H+ + NADH + 3-Oxoadipyl-CoA in the cytosol. 3-hydroxybutyryl-CoA dehydrogenase (EC 1.1.1.157), no gene assigned.
- Glycerol 3-phosphate + fa6coa,Iso-C16:0 CoA Isohexadecanoyl-CoA <=> 1-hexadecanoyl-sn-glycerol 3-phosphate + CoA in the cytosol. Hexadecanoyl(palmitoyl)-glycerol-3-phosphate O-acyltransferase, encoded by ACINNAV113_RS18030. MetaNetX MNXR80496.
- D-Glucosamine 1-phosphate <=> D-Glucosamine 6-phosphate in the cytosol. phosphoglucosamine mutase (EC 5.4.2.10), encoded by 903920.3.2820_3.peg. MetaNetX MNXR4183.
- Prenol-45n teichoic acid + 45 UDPglucose <=> 45 H+ + Prenol-45n teichoic acid-glucose substituted + 45 UDP in the cytosol. Polyglycerol-phosphate alpha-glucosyltransferase, encoded by ACINNAV113_RS14290 or ACINNAV113_RS10215. MetaNetX MNXR80491.
- Glycerol 3-phosphate + Stearoyl-CoA (n-C18:0CoA) => 1-octadecanoyl-sn-glycerol 3-phosphate + CoA in the cytosol. Stearoyl-glycerol-3-phosphate O-acyltransferase, encoded by ACINNAV113_RS18030. MetaNetX MNXR92341.
- Glycerol 3-phosphate + Tetradecanoyl-CoA (n-C14:0CoA) <=> 1-tetradecanoyl-sn-glycerol 3-phosphate + CoA in the cytosol. Tetradecanoyl-CoA(myristoyl)-glycerol-3-phosphate O-acyltransferase, encoded by ACINNAV113_RS18030. MetaNetX MNXR28660.
- dTDP-4-dehydro-6-deoxy-alpha-D-glucose(2-) => dTDP-4-dehydro-6-deoxy-L-mannose(2-) in the cytosol. DTDP-4-Dehydrorhamnose 3, 5-Epimerase (EC 5.1.3.13), no gene assigned. MetaNetX MNXR74752.
- Myristoyllipoteichoic acid (n=24), linked, unsubstituted + 24 UDPglucose <=> 24 H+ + Myristoyllipoteichoic acid (n=24), linked, glucose substituted + 24 UDP in the cytosol. Myristoyl-lipoteichoic acid synthesis n=24 linked glucose substituted, encoded by ACINNAV113_RS10215 or ACINNAV113_RS14290. MetaNetX MNXR80535.
- Palmitoyllipoteichoic acid (n=24), linked, unsubstituted + 24 UDPglucose <=> 24 H+ + Palmitoyllipoteichoic acid (n=24), linked, glucose substituted + 24 UDP in the cytosol. Palmitoyl-lipoteichoic acid synthesis n=24 linked glucose substituted, encoded by ACINNAV113_RS10215 or ACINNAV113_RS14290. MetaNetX MNXR80534.
- Stearoyllipoteichoic acid (n=24), linked, unsubstituted + 24 UDPglucose <=> 24 H+ + Stearoyllipoteichoic acid (n=24), linked, glucose substituted + 24 UDP in the cytosol. Stearoyl-lipoteichoic acsd synthesis n=24 linked glucose substituted, encoded by ACINNAV113_RS10215 or ACINNAV113_RS14290. MetaNetX MNXR80536.
- Anteisopentadecanoyllipoteichoic acid (n=24), linked, unsubstituted + 24 UDPglucose <=> Anteisopentadecanoyllipoteichoic acid (n=24), linked, glucose substituted + 24 H+ + 24 UDP in the cytosol. Anteisopentadecanoyl-lipoteichoic acid synthesis n=24 linked glucose substituted, encoded by ACINNAV113_RS14290 or ACINNAV113_RS10215. MetaNetX MNXR80541.
- Anteisoheptadecanoyllipoteichoic acid (n=24), linked, unsubstituted + 24 UDPglucose <=> Anteisoheptadecanoyllipoteichoic acid (n=24), linked, glucose substituted + 24 H+ + 24 UDP in the cytosol. Anteisoheptadecanoyl-lipoteichoic acid synthesis n=24 linked glucose substituted, encoded by ACINNAV113_RS14290 or ACINNAV113_RS10215. MetaNetX MNXR80538.
- Isotetradecanoyllipoteichoic acid (n=24), linked, unsubstituted + 24 UDPglucose <=> 24 H+ + Isotetradecanoyllipoteichoic acid (n=24), linked, glucose substituted + 24 UDP in the cytosol. Isotetradecanoyl-lipoteichoic acid synthesis n=24 linked glucose substituted, encoded by ACINNAV113_RS14290 or ACINNAV113_RS10215. MetaNetX MNXR80539.
- Isopentadecanoyllipoteichoic acid (n=24), linked, unsubstituted + 24 UDPglucose <=> 24 H+ + Isopentadecanoyllipoteichoic acid (n=24), linked, glucose substituted + 24 UDP in the cytosol. Isopentadecanoyl-lipoteichoic acid synthesis n=24 linked glucose substituted, encoded by ACINNAV113_RS14290 or ACINNAV113_RS10215. MetaNetX MNXR80540.
- Isohexadecanoyllipoteichoic acid (n=24), linked, unsubstituted + 24 UDPglucose <=> 24 H+ + Isohexadecanoyllipoteichoic acid (n=24), linked, glucose substituted + 24 UDP in the cytosol. Isohexadecanoyl-lipoteichoic acid synthesis n=24 linked glucose substituted, encoded by ACINNAV113_RS14290 or ACINNAV113_RS10215. MetaNetX MNXR80542.
- Isoheptadecanoyllipoteichoic acid (n=24), linked, unsubstituted + 24 UDPglucose <=> 24 H+ + Isoheptadecanoyllipoteichoic acid (n=24), linked, glucose substituted + 24 UDP in the cytosol. Isoheptadecanoyl-lipoteichoic acid synthesis n=24 linked glucose substituted, encoded by ACINNAV113_RS14290 or ACINNAV113_RS10215. MetaNetX MNXR80537.
- H+ + NADPH + UDP-N-acetyl-3-O-(1-carboxyvinyl)-D-glucosamine => NADP+ + UDP-N-acetylmuramate in the cytosol. UDP-N-acetylenolpyruvoylglucosamine reductase (EC 1.1.1.158), encoded by ACINNAV113_RS05180. MetaNetX MNXR55988.
- L-alanine + ATP + UDP-N-acetylmuramate => ADP + H+ + phosphate + UDP-N-acetylmuramoyl-L-alanine in the cytosol. UDP-N-acetylmuramoyl-L-alanine synthetase (EC 6.3.2.8), encoded by ACINNAV113_RS19255. MetaNetX MNXR55986.
- ATP + D-Glutamate + UDP-N-acetylmuramoyl-L-alanine => ADP + H+ + phosphate + UDP-N-acetylmuramoyl-L-alanyl-D-glutamate in the cytosol. UDP-N-acetylmuramoyl-L-alanyl-D-glutamate synthetase (EC 6.3.2.9), encoded by ACINNAV113_RS21735. MetaNetX MNXR5205.
- meso-2,6-Diaminoheptanedioate + ATP + UDP-N-acetylmuramoyl-L-alanyl-D-glutamate => ADP + H+ + phosphate + UDP-N-acetylmuramoyl-L-alanyl-D-gamma-glutamyl-meso-2,6-diaminopimelate in the cytosol. UDP-N-acetylmuramoyl-L-alanyl-D-glutamyl-meso-2,6-diaminopimelate synthetase (EC 6.3.2.13), encoded by ACINNAV113_RS18570. MetaNetX MNXR5186.
- D-Alanyl-D-alanine + ATP + UDP-N-acetylmuramoyl-L-alanyl-D-gamma-glutamyl-meso-2,6-diaminopimelate => ADP + H+ + phosphate + UDP-N-acetylmuramoyl-L-alanyl-D-glutamyl-meso-2,6-diaminopimeloyl-D-alanyl-D-alanine in the cytosol. UDP-N-acetylmuramoyl-L-alanyl-D-glutamyl-meso-2,6-diaminopimeloyl-D-alanyl-D-alanine synthetase (EC 6.3.2.15), no gene assigned. MetaNetX MNXR5251.
- Undecaprenyl phosphate + UDP-N-acetylmuramoyl-L-alanyl-D-glutamyl-meso-2,6-diaminopimeloyl-D-alanyl-D-alanine => Undecaprenyl-diphospho-N-acetylmuramoyl-L-alanyl-D-glutamyl-meso-2,6-diaminopimeloyl-D-alanyl-D-alanine + UMP in the cytosol. phospho-N-acetylmuramoyl-pentapeptide-transferase (meso-2,6-diaminopimelate) (EC 2.7.8.13), encoded by ACINNAV113_RS18560. MetaNetX MNXR4101.
- UDP-N-acetyl-alpha-D-glucosamine(2-) + Undecaprenyl-diphospho-N-acetylmuramoyl-L-alanyl-D-glutamyl-meso-2,6-diaminopimeloyl-D-alanyl-D-alanine => H+ + Undecaprenyl-diphospho-N-acetylmuramoyl-(N-acetylglucosamine)-L-ala-D-glu-meso-2,6-diaminopimeloyl-D-ala-D-ala + UDP in the cytosol. UDP-N-acetylglucosamine-N-acetylmuramyl-(pentapeptide)pyrophosphoryl-undecaprenol N-acetylglucosamine transferase (EC 2.4.1.227), encoded by ACINNAV113_RS19260. MetaNetX MNXR55985.
- ATP + Ammonium + Undecaprenyl-diphospho-N-acetylmuramoyl-(N-acetylglucosamine)-L-ala-D-glu-meso-2,6-diaminopimeloyl-D-ala-D-ala => ADP + H+ + phosphate + Undecaprenyl-diphospho-N-acetylmuramoyl-(N-acetylglucosamine)-L-alanyl-D-glutaminyl-meso-2,6-diaminopimeloyl-D-alanyl-D-alanine in the cytosol. glutamine synthetase (uaagmda) (EC 6.3.1.2), encoded by ACINNAV113_RS16110. MetaNetX MNXR83021.
- Peptidoglycan polymer (n-1 subunits) + H+ + Undecaprenyl-diphospho-N-acetylmuramoyl-(N-acetylglucosamine)-L-ala-D-glu-meso-2,6-diaminopimeloyl-D-ala-D-ala => Peptidoglycan polymer (n subunits) + CO2 + Undecaprenyl diphosphate in the cytosol. Peptidoglycan subunit synthesis, encoded by ACINNAV113_RS18545 or ACINNAV113_RS15755. MetaNetX MNXR67415.
- H2O + Undecaprenyl diphosphate => H+ + phosphate + Undecaprenyl phosphate in the cytosol. undecaprenyl-diphosphatase (EC 3.6.1.27), encoded by ACINNAV113_RS22070. MetaNetX MNXR55989.
- UDP-N-acetylmuramoyl-L-alanyl-gamma-D-glutamyl-L-lysyl-D-alanyl-D-alanine + Undecaprenyl phosphate => Undecaprenyl-diphospho-N-acetylmuramoyl-L-alanyl-gamma-D-glutamyl-L-lysyl-D-alanyl-D-alanine + UMP in the cytosol. phospho-N-acetylmuramoyl-pentapeptide-transferase (gamma-glutamate) (EC 2.7.8.13), encoded by ACINNAV113_RS18560. MetaNetX MNXR55822.
- Undecaprenyl-diphospho-N-acetylmuramoyl-L-alanyl-gamma-D-glutamyl-L-lysyl-D-alanyl-D-alanine + UDP-N-acetyl-alpha-D-glucosamine(2-) => H+ + Undecaprenyl-diphospho-N-acetylmuramoyl-(N-acetylglucosamine)-L-alanyl-gamma-D-glutamyl-L-lysyl-D-alanyl-D-alanine + UDP in the cytosol. UDP-N-acetylglucosamine-N-acetylmuramyl-(pentapeptide)pyrophosphoryl-undecaprenol N-acetylglucosamine transferase (EC 2.4.1.227), encoded by ACINNAV113_RS19260. MetaNetX MNXR55984.
- ATP + Ammonium + Undecaprenyl-diphospho-N-acetylmuramoyl-(N-acetylglucosamine)-L-alanyl-gamma-D-glutamyl-L-lysyl-D-alanyl-D-alanine => ADP + H+ + phosphate + Undecaprenyl-diphospho-N-acetylmuramoyl-(N-acetylglucosamine)-L-alanyl-D-isoglutaminyl-L-lysyl-D-alanyl-D-alanine in the cytosol. glutamine synthetase (uaaGgla) (EC 6.3.1.2), encoded by ACINNAV113_RS16110. MetaNetX MNXR83020.
- Farnesyl diphosphate + 8 Isopentenyl diphosphate => 8 Diphosphate + Undecaprenyl diphosphate in the cytosol. Undecaprenyl diphosphate synthase (EC 2.5.1.31), encoded by ACINNAV113_RS08540. MetaNetX MNXR55990.
- 2-Octaprenyl-6-methoxy-1,4-benzoquinone + S-Adenosyl-L-methionine => 2-Octaprenyl-3-methyl-6-methoxy-1,4-benzoquinone + S-Adenosyl-L-homocysteine + H+ in the cytosol. URFGTT (EC 2.1.1.-), encoded by 903920.3.259_13.peg. MetaNetX MNXR56039.